Pentose and glucuronate interconversions in Acidithiobacillus ferrivorans SS3
Subsystem of Path2Models BMID000000141132, a genome-scale metabolic model of Acidithiobacillus ferrivorans SS3. It holds 3 reactions and 7 genes.
The model assigns no subsystems; reactions are grouped by the KEGG pathway of their KEGG reaction, so a group may be only a fragment of its pathway. Arrows are two-way because the pipeline did not curate directions.

1. D-Ribulose-5-phosphate 3-epimerase, EC 5.1.3.1
   D-xylulose 5-phosphate(2-) ⇌ D-ribulose 5-phosphate(2-)  (intracellular)
   Genes: Acife_0183 or MetaCyc_GH39_186_MONOMER

2. UTP:alpha-D-glucose-1-phosphate uridylyltransferase, EC 2.7.7.9
   H(+) + diphosphate(3-) + UDP-D-glucose(2-) ⇌ H(+) + UTP (3-) + alpha-D-glucose 1-phosphate(2-)  (intracellular)
   Genes: Acife_0680 or MetaCyc_GH39_688_MONOMER or MetaCyc_GH39_1338_MONOMER

3. UDP-glucose:NAD+ 6-oxidoreductase, EC 1.1.1.22
   H2O + UDP-D-glucose(2-) + 2 NAD(+) ⇌ 3 H(+) + 2 NADH(2-) + UDP-alpha-D-glucuronate(3-)  (intracellular)
   Genes: Acife_1003 or Acife_1754